HOT1A3_NCBI_EC_numbers_nogap_model_SEED_model (wosnat/HOT1A3-model): biotin biosynthesis I
Organism: an organism or community that the file does not name
6 reactions and 5 genes.
The model file names no subsystems; reactions are grouped by the subsystem or pathway that their identifiers have in BiGG, VMH, KEGG or MetaCyc, so a group may be only a fragment of its pathway.

reaction | equation | compartment | EC | gene rule | PMID
rxn21857_c0: 3-oxo-glutaryl-[acp] methyl ester reductase | NADPH + H+ + 3-Ketoglutaryl-ACP-methyl-ester <=> NADP + 3-Hydroxyglutaryl-ACP-methyl-ester | cytosol_0 | 1.1.1.100 | ACZ81_RS08565 | -
rxn21858_c0: RXN-11477 | 3-Hydroxyglutaryl-ACP-methyl-ester => H2O + Enoylglutaryl-ACP-methyl-esters | cytosol_0 | 4.2.1.59 | ACZ81_RS04880 or ACZ81_RS10285 | -
rxn17731_c0: biotin synthase | 2 S-Adenosyl-L-methionine + L-Cysteine + Dethiobiotin => L-Alanine + 2 L-Methionine + BIOT + 2 5'-Deoxyadenosine | cytosol_0 | 2.8.1.6 | ACZ81_RS06665 | -
rxn21860_c0: RXN-11479 | Malonyl-acyl-carrierprotein- + Glutaryl-ACP-methyl-esters => CO2 + ACP + 3-Ketopimeloyl-ACP-methyl-esters | cytosol_0 | 2.3.1.41 | ACZ81_RS12335 | -
rxn21861_c0: 3-oxo-pimeloyl-[acp] methyl ester reductase | NADPH + H+ + 3-Ketopimeloyl-ACP-methyl-esters <=> NADP + 3-hydroxypimeloyl-ACP-methyl-esters | cytosol_0 | 1.1.1.100 | ACZ81_RS08565 | -
rxn21862_c0: RXN-11481 | 3-hydroxypimeloyl-ACP-methyl-esters => H2O + Enoylpimeloyl-ACP-methyl-esters | cytosol_0 | 4.2.1.59 | ACZ81_RS04880 or ACZ81_RS10285 | -